Transport [ce, erm] in Saccharomyces cerevisiae S288C
Subsystem of Model Exported from COBRA Toolbox (hongzhonglu/yeast_GEM_multi_omics_analysis), a genome-scale metabolic model of Saccharomyces cerevisiae S288C. It holds 60 reactions and 2 genes.

reaction | equation | compartment | EC | gene rule | PMID
r_3869: 1-phosphatidyl-1D-myo-inositol (1-16:0, 2-16:1) transport, ER membrane-cell envelope | 1-phosphatidyl-1D-myo-inositol (1-16:0, 2-16:1) (s_3118) <=> 1-phosphatidyl-1D-myo-inositol (1-16:0, 2-16:1) (s_3323) | cytoplasm | - | - | -
r_3870: 1-phosphatidyl-1D-myo-inositol (1-16:1, 2-16:1) transport, ER membrane-cell envelope | 1-phosphatidyl-1D-myo-inositol (1-16:1, 2-16:1) (s_3119) <=> 1-phosphatidyl-1D-myo-inositol (1-16:1, 2-16:1) (s_3326) | cytoplasm | - | - | -
r_3871: 1-phosphatidyl-1D-myo-inositol (1-18:0, 2-16:1) transport, ER membrane-cell envelope | 1-phosphatidyl-1D-myo-inositol (1-18:0, 2-16:1) (s_3120) <=> 1-phosphatidyl-1D-myo-inositol (1-18:0, 2-16:1) (s_3328) | cytoplasm | - | - | -
r_3872: 1-phosphatidyl-1D-myo-inositol (1-18:1, 2-16:1) transport, ER membrane-cell envelope | 1-phosphatidyl-1D-myo-inositol (1-18:1, 2-16:1) (s_3121) <=> 1-phosphatidyl-1D-myo-inositol (1-18:1, 2-16:1) (s_3330) | cytoplasm | - | - | -
r_3873: 1-phosphatidyl-1D-myo-inositol (1-16:0, 2-18:1) transport, ER membrane-cell envelope | 1-phosphatidyl-1D-myo-inositol (1-16:0, 2-18:1) (s_3122) <=> 1-phosphatidyl-1D-myo-inositol (1-16:0, 2-18:1) (s_3332) | cytoplasm | - | - | -
r_3874: 1-phosphatidyl-1D-myo-inositol (1-16:1, 2-18:1) transport, ER membrane-cell envelope | 1-phosphatidyl-1D-myo-inositol (1-16:1, 2-18:1) (s_3123) <=> 1-phosphatidyl-1D-myo-inositol (1-16:1, 2-18:1) (s_3334) | cytoplasm | - | - | -
r_3875: 1-phosphatidyl-1D-myo-inositol (1-18:0, 2-18:1) transport, ER membrane-cell envelope | 1-phosphatidyl-1D-myo-inositol (1-18:0, 2-18:1) (s_3124) <=> 1-phosphatidyl-1D-myo-inositol (1-18:0, 2-18:1) (s_3336) | cytoplasm | - | - | -
r_3876: 1-phosphatidyl-1D-myo-inositol (1-18:1, 2-18:1) transport, ER membrane-cell envelope | 1-phosphatidyl-1D-myo-inositol (1-18:1, 2-18:1) (s_3125) <=> 1-phosphatidyl-1D-myo-inositol (1-18:1, 2-18:1) (s_3338) | cytoplasm | - | - | -
r_3877: phosphatidylcholine (1-16:0, 2-16:1) transport, ER membrane-cell envelope | phosphatidylcholine (1-16:0, 2-16:1) (s_3207) <=> phosphatidylcholine (1-16:0, 2-16:1) (s_3448) | cytoplasm | - | - | -
r_3878: phosphatidylcholine (1-16:1, 2-16:1) transport, ER membrane-cell envelope | phosphatidylcholine (1-16:1, 2-16:1) (s_3208) <=> phosphatidylcholine (1-16:1, 2-16:1) (s_3452) | cytoplasm | - | - | -
r_3879: phosphatidylcholine (1-18:0, 2-16:1) transport, ER membrane-cell envelope | phosphatidylcholine (1-18:0, 2-16:1) (s_3209) <=> phosphatidylcholine (1-18:0, 2-16:1) (s_3454) | cytoplasm | - | - | -
r_3880: phosphatidylcholine (1-18:1, 2-16:1) transport, ER membrane-cell envelope | phosphatidylcholine (1-18:1, 2-16:1) (s_3210) <=> phosphatidylcholine (1-18:1, 2-16:1) (s_3456) | cytoplasm | - | - | -
r_3881: phosphatidylcholine (1-16:0, 2-18:1) transport, ER membrane-cell envelope | phosphatidylcholine (1-16:0, 2-18:1) (s_3211) <=> phosphatidylcholine (1-16:0, 2-18:1) (s_3458) | cytoplasm | - | - | -
r_3882: phosphatidylcholine (1-16:1, 2-18:1) transport, ER membrane-cell envelope | phosphatidylcholine (1-16:1, 2-18:1) (s_3212) <=> phosphatidylcholine (1-16:1, 2-18:1) (s_3460) | cytoplasm | - | - | -
r_3883: phosphatidylcholine (1-18:0, 2-18:1) transport, ER membrane-cell envelope | phosphatidylcholine (1-18:0, 2-18:1) (s_3213) <=> phosphatidylcholine (1-18:0, 2-18:1) (s_3461) | cytoplasm | - | - | -
r_3884: phosphatidylcholine (1-18:1, 2-18:1) transport, ER membrane-cell envelope | phosphatidylcholine (1-18:1, 2-18:1) (s_3214) <=> phosphatidylcholine (1-18:1, 2-18:1) (s_3462) | cytoplasm | - | - | -
r_3885: phosphatidylethanolamine (1-16:0, 2-16:1) transport, ER membrane-cell envelope | phosphatidylethanolamine (1-16:0, 2-16:1) (s_3181) <=> phosphatidylethanolamine (1-16:0, 2-16:1) (s_3465) | cytoplasm | - | DRS2 [YAL026C] | -
r_3886: phosphatidylethanolamine (1-16:1, 2-16:1) transport, ER membrane-cell envelope | phosphatidylethanolamine (1-16:1, 2-16:1) (s_3185) <=> phosphatidylethanolamine (1-16:1, 2-16:1) (s_3467) | cytoplasm | - | DRS2 [YAL026C] | -
r_3887: phosphatidylethanolamine (1-18:0, 2-16:1) transport, ER membrane-cell envelope | phosphatidylethanolamine (1-18:0, 2-16:1) (s_3187) <=> phosphatidylethanolamine (1-18:0, 2-16:1) (s_3469) | cytoplasm | - | DRS2 [YAL026C] | -
r_3888: phosphatidylethanolamine (1-18:1, 2-16:1) transport, ER membrane-cell envelope | phosphatidylethanolamine (1-18:1, 2-16:1) (s_3189) <=> phosphatidylethanolamine (1-18:1, 2-16:1) (s_3471) | cytoplasm | - | DRS2 [YAL026C] | -
r_3889: phosphatidylethanolamine (1-16:0, 2-18:1) transport, ER membrane-cell envelope | phosphatidylethanolamine (1-16:0, 2-18:1) (s_3191) <=> phosphatidylethanolamine (1-16:0, 2-18:1) (s_3473) | cytoplasm | - | DRS2 [YAL026C] | -
r_3890: phosphatidylethanolamine (1-16:1, 2-18:1) transport, ER membrane-cell envelope | phosphatidylethanolamine (1-16:1, 2-18:1) (s_3193) <=> phosphatidylethanolamine (1-16:1, 2-18:1) (s_3474) | cytoplasm | - | DRS2 [YAL026C] | -
r_3891: phosphatidylethanolamine (1-18:0, 2-18:1) transport, ER membrane-cell envelope | phosphatidylethanolamine (1-18:0, 2-18:1) (s_3195) <=> phosphatidylethanolamine (1-18:0, 2-18:1) (s_3475) | cytoplasm | - | DRS2 [YAL026C] | -
r_3892: phosphatidylethanolamine (1-18:1, 2-18:1) transport, ER membrane-cell envelope | phosphatidylethanolamine (1-18:1, 2-18:1) (s_3197) <=> phosphatidylethanolamine (1-18:1, 2-18:1) (s_3476) | cytoplasm | - | DRS2 [YAL026C] | -
r_3893: phosphatidyl-L-serine (1-16:0, 2-16:1) transport, ER membrane-cell envelope | phosphatidyl-L-serine (1-16:0, 2-16:1) (s_3109) <=> phosphatidyl-L-serine (1-16:0, 2-16:1) (s_3478) | cytoplasm | - | NEO1 [YIL048W] | -
r_3894: phosphatidyl-L-serine (1-16:1, 2-16:1) transport, ER membrane-cell envelope | phosphatidyl-L-serine (1-16:1, 2-16:1) (s_3110) <=> phosphatidyl-L-serine (1-16:1, 2-16:1) (s_3480) | cytoplasm | - | NEO1 [YIL048W] | -
r_3895: phosphatidyl-L-serine (1-18:0, 2-16:1) transport, ER membrane-cell envelope | phosphatidyl-L-serine (1-18:0, 2-16:1) (s_3111) <=> phosphatidyl-L-serine (1-18:0, 2-16:1) (s_3482) | cytoplasm | - | NEO1 [YIL048W] | -
r_3896: phosphatidyl-L-serine (1-18:1, 2-16:1) transport, ER membrane-cell envelope | phosphatidyl-L-serine (1-18:1, 2-16:1) (s_3112) <=> phosphatidyl-L-serine (1-18:1, 2-16:1) (s_3484) | cytoplasm | - | NEO1 [YIL048W] | -
r_3897: phosphatidyl-L-serine (1-16:0, 2-18:1) transport, ER membrane-cell envelope | phosphatidyl-L-serine (1-16:0, 2-18:1) (s_3113) <=> phosphatidyl-L-serine (1-16:0, 2-18:1) (s_3486) | cytoplasm | - | NEO1 [YIL048W] | -
r_3898: phosphatidyl-L-serine (1-16:1, 2-18:1) transport, ER membrane-cell envelope | phosphatidyl-L-serine (1-16:1, 2-18:1) (s_3114) <=> phosphatidyl-L-serine (1-16:1, 2-18:1) (s_3487) | cytoplasm | - | NEO1 [YIL048W] | -
r_3899: phosphatidyl-L-serine (1-18:0, 2-18:1) transport, ER membrane-cell envelope | phosphatidyl-L-serine (1-18:0, 2-18:1) (s_3115) <=> phosphatidyl-L-serine (1-18:0, 2-18:1) (s_3488) | cytoplasm | - | NEO1 [YIL048W] | -
r_3900: phosphatidyl-L-serine (1-18:1, 2-18:1) transport, ER membrane-cell envelope | phosphatidyl-L-serine (1-18:1, 2-18:1) (s_3116) <=> phosphatidyl-L-serine (1-18:1, 2-18:1) (s_3489) | cytoplasm | - | NEO1 [YIL048W] | -
r_3901: lignoceric acid transport, cell envelope-ER membrane | lignoceric acid (s_2864) <=> lignoceric acid (s_2869) | cytoplasm | - | - | -
r_3902: cerotic acid transport, cell envelope-ER membrane | cerotic acid (s_2866) <=> cerotic acid (s_2870) | cytoplasm | - | - | -
r_3903: phosphatidate (1-16:0, 2-16:1) transport, cell envelope-ER membrane | phosphatidate (1-16:0, 2-16:1) (s_3527) <=> phosphatidate (1-16:0, 2-16:1) (s_2954) | cytoplasm | - | - | -
r_3904: phosphatidate (1-16:1, 2-16:1) transport, cell envelope-ER membrane | phosphatidate (1-16:1, 2-16:1) (s_3528) <=> phosphatidate (1-16:1, 2-16:1) (s_2956) | cytoplasm | - | - | -
r_3905: phosphatidate (1-18:0, 2-16:1) transport, cell envelope-ER membrane | phosphatidate (1-18:0, 2-16:1) (s_3529) <=> phosphatidate (1-18:0, 2-16:1) (s_2958) | cytoplasm | - | - | -
r_3906: phosphatidate (1-18:1, 2-16:1) transport, cell envelope-ER membrane | phosphatidate (1-18:1, 2-16:1) (s_3530) <=> phosphatidate (1-18:1, 2-16:1) (s_2960) | cytoplasm | - | - | -
r_3907: phosphatidate (1-16:0, 2-18:1) transport, cell envelope-ER membrane | phosphatidate (1-16:0, 2-18:1) (s_3531) <=> phosphatidate (1-16:0, 2-18:1) (s_2955) | cytoplasm | - | - | -
r_3908: phosphatidate (1-16:1, 2-18:1) transport, cell envelope-ER membrane | phosphatidate (1-16:1, 2-18:1) (s_3532) <=> phosphatidate (1-16:1, 2-18:1) (s_2957) | cytoplasm | - | - | -
r_3909: phosphatidate (1-18:0, 2-18:1) transport, cell envelope-ER membrane | phosphatidate (1-18:0, 2-18:1) (s_3533) <=> phosphatidate (1-18:0, 2-18:1) (s_2959) | cytoplasm | - | - | -
r_3910: phosphatidate (1-18:1, 2-18:1) transport, cell envelope-ER membrane | phosphatidate (1-18:1, 2-18:1) (s_3534) <=> phosphatidate (1-18:1, 2-18:1) (s_2961) | cytoplasm | - | - | -
r_3911: 1-phosphatidyl-1D-myo-inositol 4-phosphate (1-16:0, 2-16:1) transport, cell envelope-ER membrane | 1-phosphatidyl-1D-myo-inositol 4-phosphate (1-16:0, 2-16:1) (s_3325) <=> 1-phosphatidyl-1D-myo-inositol 4-phosphate (1-16:0, 2-16:1) (s_3584) | cytoplasm | - | - | -
r_3912: 1-phosphatidyl-1D-myo-inositol 4-phosphate (1-16:1, 2-16:1) transport, cell envelope-ER membrane | 1-phosphatidyl-1D-myo-inositol 4-phosphate (1-16:1, 2-16:1) (s_3327) <=> 1-phosphatidyl-1D-myo-inositol 4-phosphate (1-16:1, 2-16:1) (s_3585) | cytoplasm | - | - | -
r_3913: 1-phosphatidyl-1D-myo-inositol 4-phosphate (1-18:0, 2-16:1) transport, cell envelope-ER membrane | 1-phosphatidyl-1D-myo-inositol 4-phosphate (1-18:0, 2-16:1) (s_3329) <=> 1-phosphatidyl-1D-myo-inositol 4-phosphate (1-18:0, 2-16:1) (s_3586) | cytoplasm | - | - | -
r_3914: 1-phosphatidyl-1D-myo-inositol 4-phosphate (1-18:1, 2-16:1) transport, cell envelope-ER membrane | 1-phosphatidyl-1D-myo-inositol 4-phosphate (1-18:1, 2-16:1) (s_3331) <=> 1-phosphatidyl-1D-myo-inositol 4-phosphate (1-18:1, 2-16:1) (s_3587) | cytoplasm | - | - | -
r_3915: 1-phosphatidyl-1D-myo-inositol 4-phosphate (1-16:0, 2-18:1) transport, cell envelope-ER membrane | 1-phosphatidyl-1D-myo-inositol 4-phosphate (1-16:0, 2-18:1) (s_3333) <=> 1-phosphatidyl-1D-myo-inositol 4-phosphate (1-16:0, 2-18:1) (s_3588) | cytoplasm | - | - | -
r_3916: 1-phosphatidyl-1D-myo-inositol 4-phosphate (1-16:1, 2-18:1) transport, cell envelope-ER membrane | 1-phosphatidyl-1D-myo-inositol 4-phosphate (1-16:1, 2-18:1) (s_3335) <=> 1-phosphatidyl-1D-myo-inositol 4-phosphate (1-16:1, 2-18:1) (s_3589) | cytoplasm | - | - | -
r_3917: 1-phosphatidyl-1D-myo-inositol 4-phosphate (1-18:0, 2-18:1) transport, cell envelope-ER membrane | 1-phosphatidyl-1D-myo-inositol 4-phosphate (1-18:0, 2-18:1) (s_3337) <=> 1-phosphatidyl-1D-myo-inositol 4-phosphate (1-18:0, 2-18:1) (s_3590) | cytoplasm | - | - | -
r_3918: 1-phosphatidyl-1D-myo-inositol 4-phosphate (1-18:1, 2-18:1) transport, cell envelope-ER membrane | 1-phosphatidyl-1D-myo-inositol 4-phosphate (1-18:1, 2-18:1) (s_3339) <=> 1-phosphatidyl-1D-myo-inositol 4-phosphate (1-18:1, 2-18:1) (s_3591) | cytoplasm | - | - | -
r_3919: 1-phosphatidyl-1D-myo-inositol 4,5-bisphosphate (1-16:0, 2-16:1) transport, cell envelope-ER membrane | 1-phosphatidyl-1D-myo-inositol 4,5-bisphosphate (1-16:0, 2-16:1) (s_3408) <=> 1-phosphatidyl-1D-myo-inositol 4,5-bisphosphate (1-16:0, 2-16:1) (s_3608) | cytoplasm | - | - | -
r_3920: 1-phosphatidyl-1D-myo-inositol 4,5-bisphosphate (1-16:1, 2-16:1) transport, cell envelope-ER membrane | 1-phosphatidyl-1D-myo-inositol 4,5-bisphosphate (1-16:1, 2-16:1) (s_3409) <=> 1-phosphatidyl-1D-myo-inositol 4,5-bisphosphate (1-16:1, 2-16:1) (s_3609) | cytoplasm | - | - | -
r_3921: 1-phosphatidyl-1D-myo-inositol 4,5-bisphosphate (1-18:0, 2-16:1) transport, cell envelope-ER membrane | 1-phosphatidyl-1D-myo-inositol 4,5-bisphosphate (1-18:0, 2-16:1) (s_3410) <=> 1-phosphatidyl-1D-myo-inositol 4,5-bisphosphate (1-18:0, 2-16:1) (s_3610) | cytoplasm | - | - | -
r_3922: 1-phosphatidyl-1D-myo-inositol 4,5-bisphosphate (1-18:1, 2-16:1) transport, cell envelope-ER membrane | 1-phosphatidyl-1D-myo-inositol 4,5-bisphosphate (1-18:1, 2-16:1) (s_3411) <=> 1-phosphatidyl-1D-myo-inositol 4,5-bisphosphate (1-18:1, 2-16:1) (s_3611) | cytoplasm | - | - | -
r_3923: 1-phosphatidyl-1D-myo-inositol 4,5-bisphosphate (1-16:0, 2-18:1) transport, cell envelope-ER membrane | 1-phosphatidyl-1D-myo-inositol 4,5-bisphosphate (1-16:0, 2-18:1) (s_3412) <=> 1-phosphatidyl-1D-myo-inositol 4,5-bisphosphate (1-16:0, 2-18:1) (s_3612) | cytoplasm | - | - | -
r_3924: 1-phosphatidyl-1D-myo-inositol 4,5-bisphosphate (1-16:1, 2-18:1) transport, cell envelope-ER membrane | 1-phosphatidyl-1D-myo-inositol 4,5-bisphosphate (1-16:1, 2-18:1) (s_3413) <=> 1-phosphatidyl-1D-myo-inositol 4,5-bisphosphate (1-16:1, 2-18:1) (s_3613) | cytoplasm | - | - | -
r_3925: 1-phosphatidyl-1D-myo-inositol 4,5-bisphosphate (1-18:0, 2-18:1) transport, cell envelope-ER membrane | 1-phosphatidyl-1D-myo-inositol 4,5-bisphosphate (1-18:0, 2-18:1) (s_3414) <=> 1-phosphatidyl-1D-myo-inositol 4,5-bisphosphate (1-18:0, 2-18:1) (s_3614) | cytoplasm | - | - | -
r_3926: 1-phosphatidyl-1D-myo-inositol 4,5-bisphosphate (1-18:1, 2-18:1) transport, cell envelope-ER membrane | 1-phosphatidyl-1D-myo-inositol 4,5-bisphosphate (1-18:1, 2-18:1) (s_3415) <=> 1-phosphatidyl-1D-myo-inositol 4,5-bisphosphate (1-18:1, 2-18:1) (s_3615) | cytoplasm | - | - | -
r_3927: zymosteryl palmitoleate transport, ER membrane-cell envelope | zymosteryl palmitoleate (s_3446) <=> zymosteryl palmitoleate (s_3669) | cytoplasm | - | - | -
r_3928: zymosteryl oleate transport, ER membrane-cell envelope | zymosteryl oleate (s_3445) <=> zymosteryl oleate (s_3670) | cytoplasm | - | - | -

Genes: DRS2, NEO1